allOutput (diCenzo-GC/S_meliloti_pSymA_swapping): Streptomycin biosynthesis
Organism: an organism or community that the file does not name
7 reactions and 15 genes.
The model file names no subsystems; reactions are grouped by the subsystem or pathway that their identifiers have in BiGG, VMH, KEGG or MetaCyc, so a group may be only a fragment of its pathway.

reaction | equation | compartment | EC | gene rule | PMID
ATP:D-glucose 6-phosphotransferase | D-Glucose + ATP <=> ADP + D-glucose-6-phosphate | cytosol | 2.7.1.1, 2.7.1.2 | Annotated_BL225C.CDS.10403 | -
1D-myo-Inositol 3-phosphate phosphahydrolase | H2O + Inositol 3-phosphate => H+ + Phosphate + L-Inositol | cytosol | 3.1.3.25 | Annotated_BL225C.CDS.9742 or Annotated_BL225C.CDS.13023 or Annotated_BL225C.CDS.13215 or Annotated_BL225C.CDS.6572 | -
myo-Inositol:NAD+ 2-oxidoreductase | NAD + L-Inositol <=> NADH + H+ + 2-Inosose | cytosol | 1.1.1.18 | Annotated_BL225C.CDS.12208 | -
dTTP:alpha-D-glucose-1-phosphate thymidylyltransferase | TTP + Glucose-1-phosphate <=> PPi + dTDPglucose | cytosol | 2.7.7.24 | Annotated_BL225C.CDS.12494 | -
dTDPglucose 4,6-hydro-lyase | dTDPglucose => H2O + dTDP-4-oxo-6-deoxy-D-glucose | cytosol | 4.2.1.46 | Annotated_BL225C.CDS.12492 or Annotated_BL225C.CDS.13142 or Annotated_BL225C.CDS.12747 or Annotated_BL225C.CDS.13677 or Annotated_BL225C.CDS.12933 | -
dTDP-4-dehydro-6-deoxy-D-glucose 3,5-epimerase | dTDP-4-oxo-6-deoxy-D-glucose <=> dTDP-4-oxo-L-rhamnose | cytosol | 5.1.3.13 | Annotated_BL225C.CDS.12493 or Annotated_BL225C.CDS.13675 | -
dTDP-6-deoxy-L-mannose:NADP+ 4-oxidoreductase | NADP + dTDP-rhamnose <=> NADPH + H+ + dTDP-4-oxo-L-rhamnose | cytosol | 1.1.1.133 | Annotated_BL225C.CDS.12491 | -

Genes: Annotated_BL225C.CDS.12208, Annotated_BL225C.CDS.10403, Annotated_BL225C.CDS.9742, Annotated_BL225C.CDS.13023, Annotated_BL225C.CDS.13215, Annotated_BL225C.CDS.6572, Annotated_BL225C.CDS.12494, Annotated_BL225C.CDS.12492, Annotated_BL225C.CDS.13142, Annotated_BL225C.CDS.12747, Annotated_BL225C.CDS.13677, Annotated_BL225C.CDS.12933, Annotated_BL225C.CDS.12493, Annotated_BL225C.CDS.13675, Annotated_BL225C.CDS.12491